1206458.0 (lanl/friendlyNets): L-methionine biosynthesis I
Organism: Novosphingobium sp. MBES04
3 reactions.
The model file names no subsystems; reactions are grouped by the subsystem or pathway that their identifiers have in BiGG, VMH, KEGG or MetaCyc, so a group may be only a fragment of its pathway.

reaction | equation | compartment | EC | gene rule | PMID
rxn42332_c0 | (2R)-2-azaniumyl-4-{[(2R)-2-azaniumyl-2-carboxylatoethyl]sulfanyl}butanoate → Homocysteine + Dehydroalanine | cytosol | - | - | -
rxn41492_c0 | Dehydroalanine → 2-iminiopropanoate | cytosol | - | - | -
rxn44493_c0 | H2O + 2-iminiopropanoate → NH3 + Pyruvate | cytosol | - | - | -